One subsystem of AGORA2 Salmonella enterica subsp enterica serovar Agona str 18 H 07, a genome-scale metabolic model of Salmonella enterica subsp enterica serovar Agona str 18 H 07, version 2.01: 20 reactions and 29 genes.

- N-acetylneuraminate → N-acetyl-D-mannosamine + Pyruvate in the cytosol. N-Acetylneuraminate lyase (EC 4.1.3.3), encoded by (SA18_RS13570 or WP_001029668.1) or (WP_001029668.1 or SA18_RS13570). Rhea 23299; KEGG R01811; MetaNetX MNXR95296.
- N-acetyl-D-mannosamine + ATP → N-acetyl-D-mannosamine 6-phosphate(2-) + ADP + H+ in the cytosol. N-Acetyl-D-Mannosamine Kinase (EC 2.7.1.60), encoded by WP_000208983.1 or SA18_RS13555. Rhea 25256; KEGG R02705; MetaNetX MNXR95805.
- N-acetyl-D-mannosamine 6-phosphate(2-) ⇌ N-acetyl-D-glucosamine 6-phosphate(2-) in the cytosol. N-acetylmannosamine 6-phosphate epimerase (EC 5.1.3.9), encoded by WP_000054439.1 or SA18_RS13560. MetaNetX MNXR81674.
- N-acetyl-D-glucosamine 6-phosphate(2-) ⇌ N-Acetyl-D-glucosamine 1-phosphate in the cytosol. Phosphoacetylglucosamine Mutase (EC 5.4.2.3), encoded by SA18_RS24100 or WP_000816454.1. MetaNetX MNXR95250.
- N-Acetyl-D-glucosamine 1-phosphate + H+ + UTP → Diphosphate + UDP-N-acetyl-alpha-D-glucosamine(2-) in the cytosol. UDP-N-Acetylglucosamine Diphosphorylase (EC 2.7.7.23), encoded by 1265644.3.4015_5_4.peg. MetaNetX MNXR105033.
- UDP-N-acetyl-alpha-D-glucosamine(2-) ⇌ UDP-N-acetyl-D-mannosamine in the cytosol. UDP-N-acetylglucosamine 2-epimerase (EC 5.1.3.14), encoded by SA18_RS24725. MetaNetX MNXR55976.
- H2O + 2 NAD+ + UDP-N-acetyl-D-mannosamine → 3 H+ + 2 NADH + UDP-N-acetyl-D-mannosaminouronate in the cytosol. UDP-N-acetyl-D-mannosamine oxidoreductase (EC 1.1.1.336), encoded by WP_000011233.1 or SA18_RS24730. MetaNetX MNXR55975.
- H2O + UDP-N-acetyl-alpha-D-glucosamine(2-) ⇌ N-acetyl-D-mannosamine + H+ + UDP in the cytosol. UDP-N-acetyl-D-glucosamine 2-epimerase (Hydrolysis) (EC 3.2.1.183, 5.1.3.14, 5.1.3.7), encoded by SA18_RS24725. KEGG R00414; MetaNetX MNXR105025.
- N-acetyl-D-mannosamine + phosphate ⇌ N-acetyl-D-mannosamine 6-phosphate(2-) + H2O in the cytosol. N-Acetyl-D-mannosamine 6-phosphate hydrolase, encoded by WP_000830109.1.
- UDP-N-acetyl-alpha-D-glucosamine(2-) ⇌ UDP-N-acetyl-D-galactosamine(2-) in the cytosol. UDP-N-Acetylglucosamine 4-Epimerase (EC 5.1.3.7), encoded by SA18_RS27260 or (SA18_RS27260 or WP_001265467.1 or SA18_RS17825). MetaNetX MNXR55978.
- (R)-3-Hydroxytetradecanoyl-[acyl-carrier protein] + UDP-N-acetyl-alpha-D-glucosamine(2-) ⇌ acyl carrier protein + UDP-3-O-(3-hydroxytetradecanoyl)-N-acetylglucosamine in the cytosol. UDP-N-acetylglucosamine acyltransferase (EC 2.3.1.129), encoded by SA18_RS27690 or WP_000565950.1. MetaNetX MNXR38095.
- Phosphoenolpyruvate + UDP-N-acetyl-alpha-D-glucosamine(2-) ⇌ phosphate + UDP-N-acetyl-3-O-(1-carboxyvinyl)-D-glucosamine in the cytosol. UDP-N-acetylglucosamine 1-carboxyvinyltransferase (EC 2.5.1.7), encoded by SA18_RS13410 or WP_000357288.1. MetaNetX MNXR55980.
- N-acetyl-D-glucosamine 6-phosphate(2-) + H2O → Acetate + D-Glucosamine 6-phosphate in the cytosol. N-Acetylglucosamine-6-Phosphate Deacetylase (EC 3.5.1.25), encoded by WP_000271186.1 or SA18_RS19235. Rhea 22939; KEGG R02059; MetaNetX MNXR95528.
- D-Glucosamine 6-phosphate + H2O → D-Fructose 6-phosphate + Ammonium in the cytosol. Glucosamine-6-Phosphate Deaminase (EC 3.5.99.6), encoded by SA18_RS19230 or WP_001237059.1. Rhea 12175; KEGG R00765; MetaNetX MNXR99905.
- D-Fructose 6-phosphate + L-glutamine → D-Glucosamine 6-phosphate + L-glutamate in the cytosol. Glutamine-Fructose-6-Phosphate Transaminase (EC 2.6.1.16), encoded by 1265644.3.4016.peg. MetaNetX MNXR100107.
- N,N-diacetylchitobiose + H2O ⇌ 2 N-acetyl-D-glucosamine in the cytosol. Hexosaminidase (EC 3.2.1.52), encoded by WP_000529340.1. MetaNetX MNXR5635.
- N-acetyl-D-glucosamine + ATP → N-acetyl-D-glucosamine 6-phosphate(2-) + ADP + H+ in the cytosol. N-Acetylglucosamine Kinase (EC 2.7.1.59), no gene assigned. Rhea 17420; KEGG R01201; MetaNetX MNXR95249.
- CDPglucose → CDP-4-dehydro-6-deoxy-D-glucose + H2O in the cytosol. CDPglucose 4,6-hydro-lyase (EC 4.2.1.45), encoded by SA18_RS17835 or (WP_001115217.1 or SA18_RS27190). MetaNetX MNXR15051.
- UDP-glucosamine ⇌ UDP-galactosamine in the cytosol. UDPglucosamine 4-epimerase, encoded by WP_001265467.1 or SA18_RS27260 or SA18_RS17825.
- ATP + D-Glucosamine → ADP + D-Glucosamine 6-phosphate + H+ in the cytosol. Hexokinase (D-Glucosamine:ATP) (EC 2.7.1.1, 2.7.1.8), no gene assigned. Rhea 10951; KEGG R01961; MetaNetX MNXR100613.

Subsystem: Aminosugar metabolism